Path2Models BMID000000142550: Streptomycin biosynthesis
Organism: Lactobacillus rhamnosus ATCC 8530
5 reactions and 6 genes.
The model assigns no subsystems; reactions are grouped by the KEGG pathway of their KEGG reaction, so a group may be only a fragment of its pathway. Arrows are two-way because the pipeline did not curate directions.

- H(+) + beta-D-glucose 6-phosphate(2-) + ADP ⇌ ATP + D-glucopyranose in the intracellular. ATP:D-glucose 6-phosphotransferase (EC 2.7.1.1, 2.7.1.2), encoded by LRHK_1675. KEGG R00299.
- H2O + 1D-myo-inositol 3-phosphate(2-) ⇌ myo-inositol + phosphate in the intracellular. 1D-myo-Inositol 3-phosphate phosphohydrolase (EC 3.1.3.25), encoded by LRHK_1316. KEGG R01187.
- H(+) + NADH(2-) + 2,4,6/3,5-pentahydroxycyclohexanone ⇌ myo-inositol + NAD(+) in the intracellular. myo-Inositol:NAD+ 2-oxidoreductase (EC 1.1.1.18), encoded by LRHK_268 or LRHK_269. KEGG R01183.
- dTDP-4-dehydro-6-deoxy-L-mannose(2-) ⇌ dTDP-4-dehydro-6-deoxy-alpha-D-glucose in the intracellular. dTDP-4-dehydro-6-deoxy-D-glucose 3,5-epimerase (EC 5.1.3.13), encoded by LRHK_104. KEGG R06514.
- beta-D-glucose 6-phosphate(2-) ⇌ alpha-D-glucose 1-phosphate(2-) in the intracellular. alpha-D-Glucose 1-phosphate 1,6-phosphomutase (EC 5.4.2.2, 5.4.2.5), encoded by LRHK_948. KEGG R08639.

Genes: LRHK_1675, LRHK_1316, LRHK_104, LRHK_948, LRHK_268, LRHK_269